One subsystem of iRS605_fixed (opencobra/m_model_collection), a genome-scale metabolic model of an organism or community that the file does not name: 5 reactions.
The model file names no subsystems; reactions are grouped by the subsystem or pathway that their identifiers have in BiGG, VMH, KEGG or MetaCyc, so a group may be only a fragment of its pathway.

- L-Histidine [extracellular space] + H+ [extracellular space] <=> H+ [cytosol] + L-Histidine [cytosol]. L-histidine transport in via proton symport, no gene assigned.
- L-Isoleucine [extracellular space] + H+ [extracellular space] <=> H+ [cytosol] + L-Isoleucine [cytosol]. L-isoeucine transport in/out via proton symport, no gene assigned.
- L-Leucine [extracellular space] + H+ [extracellular space] <=> L-Leucine [cytosol] + H+ [cytosol]. L-leucine transport in/out via proton symport, no gene assigned.
- L-Lysine [extracellular space] + H+ [extracellular space] <=> L-Lysine [cytosol] + H+ [cytosol]. L-lysine transport in/out via proton symport, no gene assigned.
- L-Tyrosine [extracellular space] + H+ [extracellular space] <=> L-Tyrosine [cytosol] + H+ [cytosol]. L-tyrosine transport in/out via proton symport, no gene assigned.

Subsystem: Transport, Vacuolar